One subsystem of KBase model GCF_000009365.1, a genome-scale metabolic model of Alcanivorax borkumensis SK2: 19 reactions and 26 genes.
The model file names no subsystems; reactions are grouped by the subsystem or pathway that their identifiers have in BiGG, VMH, KEGG or MetaCyc, so a group may be only a fragment of its pathway.

1. ATP:oxaloacetate carboxy-lyase (transphosphorylating;phosphoenolpyruvate-forming), EC 4.1.1.49
   ATP + Oxaloacetate => ADP + CO2 + Phosphoenolpyruvate  (cytosol)
   Genes: ABO_RS01400

2. ATP:pyruvate 2-O-phosphotransferase, EC 2.7.1.40
   ATP + Pyruvate <=> ADP + Phosphoenolpyruvate + H+  (cytosol)
   Genes: ABO_RS13390

3. 2-phospho-D-glycerate hydro-lyase (phosphoenolpyruvate-forming), EC 4.2.1.11
   2-Phospho-D-glycerate <=> H2O + Phosphoenolpyruvate  (cytosol)
   Genes: ABO_RS06015

4. 2-Phospho-D-glycerate 2,3-phosphomutase, EC 5.4.2.1, 5.4.2.11, 5.4.2.12
   2-Phospho-D-glycerate <=> 3-Phosphoglycerate  (cytosol)
   Genes: ABO_RS09130

5. ATP:3-phospho-D-glycerate 1-phosphotransferase, EC 2.7.2.3
   ATP + 3-Phosphoglycerate <=> ADP + 1,3-Bisphospho-D-glycerate  (cytosol)
   Genes: ABO_RS13350

6. D-Glyceraldehyde-3-phosphate:NAD+ oxidoreductase(phosphorylating), EC 1.2.1.12, 1.2.1.59
   NAD + Phosphate + Glyceraldehyde3-phosphate <=> NADH + H+ + 1,3-Bisphospho-D-glycerate  (cytosol)
   Genes: ABO_RS13355 and ABO_RS09160

7. 3-Phospho-D-glyceroyl phosphate phosphohydrolase, EC 3.6.1.7
   H2O + 1,3-Bisphospho-D-glycerate => Phosphate + H+ + 3-Phosphoglycerate  (cytosol)
   Genes: ABO_RS08000

8. D-Glyceraldehyde-3-phosphate:NADP+ oxidoreductase(phosphorylating), EC 1.2.1.13, 1.2.1.59
   NADPH + H+ + 1,3-Bisphospho-D-glycerate => NADP + Phosphate + Glyceraldehyde3-phosphate  (cytosol)
   Genes: ABO_RS05335

9. D-glyceraldehyde-3-phosphate aldose-ketose-isomerase, EC 5.3.1.1
   Glyceraldehyde3-phosphate <=> Glycerone-phosphate  (cytosol)
   Genes: ABO_RS01650

10. Ethanol:NAD+ oxidoreductase, EC 1.1.1.1, 1.1.1.71
   NAD + Ethanol <=> NADH + H+ + Acetaldehyde  (cytosol)
   Genes: ABO_RS12375 and ABO_RS06070

11. Acetaldehyde:NAD+ oxidoreductase, EC 1.2.1.3, 1.2.1.5
   H2O + NAD + Acetaldehyde => NADH + Acetate + 2 H+  (cytosol)
   Genes: ABO_RS05860 and ABO_RS04975 and ABO_RS00435 and ABO_RS13845

12. Acetate:CoA ligase (AMP-forming), EC 6.2.1.1
   ATP + CoA + Acetate <=> PPi + AMP + Acetyl-CoA + H+  (cytosol)
   Genes: ABO_RS01705 and ABO_RS08615

13. acetyl-CoA:enzyme N6-(dihydrolipoyl)lysine S-acetyltransferase, EC 2.3.1.12
   Acetyl-CoA + Dihydrolipoamide <=> CoA + S-Acetyldihydrolipoamide  (cytosol)
   Genes: ABO_RS03215

14. 2-(alpha-Hydroxyethyl)thiamine diphosphate:lipoamide, EC 1.2.4.1
   Lipoamide + 2-Hydroxyethyl-ThPP <=> TPP + S-Acetyldihydrolipoamide  (cytosol)
   Genes: ABO_RS03210

15. pyruvate:thiamin diphosphate acetaldehydetransferase (decarboxylating), EC 1.2.4.1, 2.2.1.6, 4.1.1.1
   Pyruvate + TPP + H+ => CO2 + 2-Hydroxyethyl-ThPP  (cytosol)
   Genes: (ABO_RS02490 and ABO_RS02495) or ABO_RS03210

16. alpha-D-Glucose 1-phosphate 1,6-phosphomutase, EC 5.4.2.2, 5.4.2.5
   Glucose-1-phosphate <=> D-glucose-6-phosphate  (cytosol)
   Genes: ABO_RS04840 and ABO_RS14085

17. alpha-D-Glucose 6-phosphate ketol-isomerase, EC 5.1.3.15, 5.3.1.9
   D-glucose-6-phosphate <=> beta-D-Glucose 6-phosphate  (cytosol)
   Genes: ABO_RS04835

18. beta-D-Glucose 6-phosphate ketol-isomerase, EC 5.3.1.9
   beta-D-Glucose 6-phosphate <=> D-fructose-6-phosphate  (cytosol)
   Genes: ABO_RS04835

19. D-glucose 1-epimerase, EC 5.1.3.3
   D-Glucose <=> beta-D-Glucose  (cytosol)
   Genes: ABO_RS14020

Subsystem: Glycolysis / Gluconeogenesis